# De Novo Triacylglycerol Biosynthesis TG(24:0/18:2(9Z,12Z)/20:1(11Z)) (SMP0020392, PW021267)

Organism: Homo sapiens
Category: Metabolic

## Summary
A triglyceride (TG, triacylglycerol, TAG, or triacylglyceride) is an ester derived from glycerol and three fatty acids. Triglycerides are the main constituents of body fat in humans and other animals, as well as vegetable fat. They are also present in the blood to enable the bidirectional transference of adipose fat and blood glucose from the liver, and are a major component of human skin oils. (Wikipedia) De novo biosynthesis of triglycerides is also known as the phosphatidic acid pathway, and it is mainly associated with the liver and adipose tissue. All membrane-localized enzymes are coloured dark green in the image. First, dihydroxyacetone phosphate (or glycerone phosphate) from glycolysis is used by the cytosolic enzyme glycerol-3-phosphate dehydrogenase [NAD(+)] to synthesize sn-glycerol 3-phosphate. Second, the mitochondrial outer membrane enzyme glycerol-3-phosphate acyltransferase esterifies an acyl-group to the sn-1 position of sn-glycerol 3-phosphate to form 1-acyl-sn-glycerol 3-phosphate (lysophosphatidic acid or LPA). The next three steps are localized to the endoplasmic reticulum membrane. The enzyme 1-acyl-sn-glycerol-3-phosphate acyltransferase converts LPA into phosphatidic acid (1,2-diacyl-sn-glycerol 3-phosphate) by esterifying an acyl-group to the sn-2 position of the glycerol backbone. Next, magnesium-dependent phosphatidate phosphatase catalyzes the conversion of phosphatidic acid into diacylglycerol. Last, the enzyme diacylglycerol O-acyltransferase synthesizes triacylglycerol from diacylglycerol and a fatty acyl-CoA.

## Proteins
Glycerol-3-phosphate acyltransferase 1, mitochondrial (GPAM, Q9HCL2); Glycerol-3-phosphate dehydrogenase [NAD(+)], cytoplasmic (GPD1, P21695); 1-acyl-sn-glycerol-3-phosphate acyltransferase alpha (AGPAT1, Q99943); Diacylglycerol O-acyltransferase 1 (DGAT1, O75907); Phosphatidate phosphatase LPIN1 (LPIN1, Q14693)

## Metabolites
Coenzyme A; DG(24:0/18:2(9Z,12Z)/0:0); Dihydroxyacetone phosphate; Glycerol 3-phosphate; Gondoyl-CoA; Hydrogen Ion; LPA(24:0/0:0); Linoleoyl-CoA; NAD; NADH; PA(24:0/18:2(9Z,12Z)); Phosphate; TG(24:0/18:2(9Z,12Z)/20:1(11Z)); Tetracosanoyl-CoA; Water

## Steps
1. NADH + Dihydroxyacetone phosphate + Hydrogen Ion => NAD + Glycerol 3-phosphate; enzyme: Glycerol-3-phosphate dehydrogenase [NAD(+)], cytoplasmic (GPD1)
2. Tetracosanoyl-CoA + Glycerol 3-phosphate => Coenzyme A + LPA(24:0/0:0); enzyme: Glycerol-3-phosphate acyltransferase 1, mitochondrial (GPAM)
3. Linoleoyl-CoA + LPA(24:0/0:0) => Coenzyme A + PA(24:0/18:2(9Z,12Z)); enzyme: 1-acyl-sn-glycerol-3-phosphate acyltransferase alpha (AGPAT1)
4. Water + PA(24:0/18:2(9Z,12Z)) => DG(24:0/18:2(9Z,12Z)/0:0) + Phosphate; enzyme: Phosphatidate phosphatase LPIN1 (LPIN1)
5. DG(24:0/18:2(9Z,12Z)/0:0) + Gondoyl-CoA => Coenzyme A + TG(24:0/18:2(9Z,12Z)/20:1(11Z)); enzyme: Diacylglycerol O-acyltransferase 1 (DGAT1)

## Linked pathways
Glycolysis via Dihydroxyacetone phosphate

## References
PMID 18238778, PMID 21873652, PMID 16214399, PMID 8944226, PMID 24549054, PMID 7772607, PMID 14702039, PMID 17974005